Pyruvate metabolism in Escherichia coli MS 116 1
Subsystem of AGORA2 Escherichia coli MS 116 1, a genome-scale metabolic model of Escherichia coli MS 116 1, version 2.01. It holds 33 reactions and 69 genes.

1. L-Citramalyl-CoA hydro-lyase
   (3S)-citramalyl-CoA(5-) ⇌ H2O + itaconyl-CoA(5-)  (cytosol)
   Genes: HMPREF9541_RS17435

2. aldehyde dehydrogenase (aminoacetaldehyde, nad[c]), EC 1.2.1.3
   Aminoacetaldehyde + H2O + NAD+ ⇌ Glycine + 2 H+ + NADH  (cytosol)
   Genes: WP_000183980.1 or WP_000153502.1 or WP_000138633.1 or WP_000997839.1
   MetaNetX MNXR27865

3. (R)-Acetoin racemase
   (R)-Acetoin ⇌ (S)-Acetoin  (cytosol)
   Genes: HMPREF9541_RS09705 or WP_000816280.1 or HMPREF9541_RS20125

4. 2-Oxogluterate synthase, EC 1.2.4.2, 1.8.1.4, 2.3.1.61
   CO2 + NADH + Succinyl-CoA → 2-Oxoglutarate + CoA + NAD+  (cytosol)
   Genes: HMPREF9541_RS18780 or HMPREF9541_RS18785
   MetaNetX MNXR595

5. alcohol dehydrogenase (glycerol), EC 1.1.1.1
   D-Glyceraldehyde + H+ + NADH ⇌ Glycerol + NAD+  (cytosol)
   Genes: HMPREF9541_RS07170 or HMPREF9541_RS04230 or HMPREF9541_RS06730 or WP_000135343.1 or WP_000741518.1 or WP_001058802.1 or HMPREF9541_RS10190 or HMPREF9541_RS00115
   MetaNetX MNXR68334

6. Lactaldehyde Dehydrogenase, EC 1.2.1.22
   H2O + (S)-lactaldehyde + NAD+ → 2 H+ + L-lactate + NADH  (cytosol)
   Genes: HMPREF9541_RS06725 or HMPREF9541_RS10445 or HMPREF9541_RS06800
   Rhea 14280; KEGG R01446; MetaNetX MNXR101018

7. S lactate acetaldehyde lyase formate forming
   L-lactate → Acetaldehyde + Formate  (cytosol)
   Genes: HMPREF9541_RS17600

8. acetaldehyde dehydrogenase (acetylating), EC 1.2.1.10
   Acetaldehyde + CoA + NAD+ ⇌ Acetyl-CoA + H+ + NADH  (cytosol)
   Genes: HMPREF9541_RS00550 or HMPREF9541_RS00115 or WP_000044314.1
   MetaNetX MNXR353

9. Acetyl-CoA:carbon-dioxide ligase (ADP-forming), EC 6.4.1.2
   Acetyl-CoA + Carboxybiotin-carboxyl-carrier protein → Holocarboxylase (biotin covalent bound to Lys residue of apoC) + Malonyl-CoA  (cytosol)
   Genes: HMPREF9541_RS08870 and HMPREF9541_RS13610
   MetaNetX MNXR48676

10. Pyruvate-flavodoxin oxidoreductase (EC 1.2.7.-), EC 1.2.7.1
   Acetyl-CoA + CO2 + Reduced ferredoxin ⇌ CoA + Oxidized ferredoxin + H+ + Pyruvate  (cytosol)
   Genes: HMPREF9541_RS14040
   MetaNetX MNXR84837

11. 2-aceto-2-hydroxybutanoate synthase, EC 2.2.1.6
   2-Oxobutanoate + H+ + Pyruvate → (S)-2-Aceto-2-hydroxybutanoate + CO2  (cytosol)
   Genes: WP_001387298.1
   MetaNetX MNXR76182

12. 4-hydroxy-2-oxohexanoate pyruvate-lyase (propanal-forming)
   Propanal + Pyruvate ⇌ 4-Hydroxy-2-oxohexanoate  (cytosol)
   Genes: HMPREF9541_RS15765 or WP_001013499.1

13. D-Lactate Dehydrogenase, EC 1.1.1.28
   D-lactate + NAD+ ⇌ H+ + NADH + Pyruvate  (cytosol)
   Genes: (HMPREF9541_RS14860 or WP_000097391.1) or (HMPREF9541_RS14860 or WP_000097391.1)
   Rhea 16372; KEGG R00704; MetaNetX MNXR101037

14. pyruvate formate lyase, EC 2.3.1.54
   CoA + Pyruvate → Acetyl-CoA + Formate  (cytosol)
   Genes: (HMPREF9541_RS10385 or HMPREF9541_RS19240 or HMPREF9541_RS14740 or HMPREF9541_RS25535 or HMPREF9541_RS09055) or (HMPREF9541_RS09050 or HMPREF9541_RS19245 or HMPREF9541_RS14745 or HMPREF9541_RS0123360)
   MetaNetX MNXR4175

15. phosphotransacetylase, EC 2.3.1.8
   Acetyl-CoA + phosphate ⇌ Acetyl phosphate + CoA  (cytosol)
   Genes: HMPREF9541_RS13515 or WP_000086722.1
   MetaNetX MNXR4502

16. acetate kinase, EC 2.7.2.1
   Acetate + ATP ⇌ Acetyl phosphate + ADP  (cytosol)
   Genes: (WP_000095707.1 or HMPREF9541_RS13510 or HMPREF9541_RS10415) or HMPREF9541_RS10415
   MetaNetX MNXR390

17. acylphosphatase (2), EC 3.6.1.7
   Acetyl phosphate + H2O → Acetate + H+ + phosphate  (cytosol)
   Genes: HMPREF9541_RS0123440
   MetaNetX MNXR461

18. Pyrophosphate:acetate phosphotransferase
   Acetate + Diphosphate → Acetyl phosphate + phosphate  (cytosol)
   Genes: HMPREF9541_RS10180 or WP_000855378.1 or HMPREF9541_RS10955
   MetaNetX MNXR8294

19. Formate-hydrogen lyase, EC 1.2.1.2, 1.12.1.2
   Formate + H+ → CO2 + Hydrogen  (cytosol)
   MetaNetX MNXR68996

20. pyruvate oxidase, EC 1.2.2.2
   H2O + Pyruvate + Ubiquinone-8 → Acetate + CO2 + Ubiquinol-8  (cytosol)
   Genes: HMPREF9541_RS19465
   MetaNetX MNXR55841

21. L-Lactate dehydrogenase, irreversible
   2 Ferricytochrome c + L-lactate → 2 Ferrocytochrome C + 2 H+ + Pyruvate  (cytosol)
   Genes: HMPREF9541_RS15460

22. L-Lactate dehydrogenase (ubiquinone), EC 1.1.2.3
   L-lactate + Ubiquinone-8 → Pyruvate + Ubiquinol-8  (cytosol)
   Genes: HMPREF9541_RS15460
   MetaNetX MNXR55668

23. L-Lactate dehydrogenase (menaquinone), EC 1.1.2.3
   L-lactate + Menaquinone 8 → Menaquinol 8 + Pyruvate  (cytosol)
   Genes: HMPREF9541_RS15460
   MetaNetX MNXR69304

24. Lactaldehyde reductase (glycolaldehyde)
   glycolaldehyde + H+ + NADH ⇌ 1,2-Ethanediol + NAD+  (cytosol)
   Genes: HMPREF9541_RS05900 or WP_000013581.1
   MetaNetX MNXR14888

25. Malic Enzyme (NADP), EC 1.1.1.40
   L-malate + NADP+ → CO2 + NADPH + Pyruvate  (cytosol)
   Genes: HMPREF9541_RS00590 or WP_000342644.1
   Rhea 18256; KEGG R00216; MetaNetX MNXR101443

26. Dihydroxyacetone phosphotransferase, EC 2.7.1.121
   glycerone + Phosphoenolpyruvate → Dihydroxyacetone phosphate + Pyruvate  (cytosol)
   Genes: HMPREF9541_RS01305 or HMPREF9541_RS01305 or HMPREF9541_RS01305 or HMPREF9541_RS01300 or HMPREF9541_RS01305 or HMPREF9541_RS01295
   MetaNetX MNXR1539

27. Methylglyoxal Synthase, EC 4.2.3.3
   Dihydroxyacetone phosphate → methylglyoxal + phosphate  (cytosol)
   Genes: HMPREF9541_RS09355 or WP_000424181.1
   Rhea 17940; KEGG R01016; MetaNetX MNXR101551

28. Lactoylglutathione Lyase, EC 4.4.1.5
   Reduced glutathione + methylglyoxal → (R)-S-lactoylglutathionate(1-)  (cytosol)
   Genes: WP_001237796.1 or HMPREF9541_RS03055
   Rhea 19072; KEGG R02530; MetaNetX MNXR100355

29. Hydroxyacylglutathione Hydrolase, EC 3.1.2.6
   H2O + (R)-S-lactoylglutathionate(1-) → Reduced glutathione + H+ + D-lactate  (cytosol)
   Genes: HMPREF9541_RS10510 or WP_001052715.1
   Rhea 25248; KEGG R01736; MetaNetX MNXR100353

30. D-Lactate dehydrogenase irreversible, EC 1.1.2.4, 1.1.2.5
   2 Ferricytochrome c + D-lactate → 2 Ferrocytochrome C + 2 H+ + Pyruvate  (cytosol)
   Genes: HMPREF9541_RS14860 or WP_000097391.1
   MetaNetX MNXR68632

31. D-lactate dehydrogenase, EC 1.1.2.4
   D-lactate + Ubiquinone-8 → Pyruvate + Ubiquinol-8  (cytosol)
   Genes: WP_000097391.1 or HMPREF9541_RS14860
   MetaNetX MNXR69308

32. phosphoenolpyruvate carboxylase, EC 4.1.1.31
   CO2 + H2O + Phosphoenolpyruvate → H+ + Oxaloacetate + phosphate  (cytosol)
   Genes: HMPREF9541_RS14765 or WP_001005586.1

33. Pyrophosphate:oxaloacetate carboxy-lyase (transphosphorylating)
   Oxaloacetate + Diphosphate → CO2 + Phosphoenolpyruvate + phosphate  (cytosol)
   Genes: WP_000122080.1 or HMPREF9541_RS17055
   MetaNetX MNXR6073

Genes: HMPREF9541_RS17435, WP_000183980.1, WP_000153502.1, WP_000138633.1, WP_000997839.1, HMPREF9541_RS00550, HMPREF9541_RS00115, WP_000044314.1, HMPREF9541_RS08870, HMPREF9541_RS13610, WP_001387298.1, WP_000095707.1, HMPREF9541_RS13510, HMPREF9541_RS10415, HMPREF9541_RS09705, WP_000816280.1, HMPREF9541_RS20125, HMPREF9541_RS0123440, HMPREF9541_RS18780, HMPREF9541_RS18785, HMPREF9541_RS07170, HMPREF9541_RS04230, HMPREF9541_RS06730, WP_000135343.1, WP_000741518.1, WP_001058802.1, HMPREF9541_RS10190, HMPREF9541_RS01305, HMPREF9541_RS01300, HMPREF9541_RS01295, HMPREF9541_RS14860, WP_000097391.1, HMPREF9541_RS10510, WP_001052715.1, HMPREF9541_RS15765, WP_001013499.1, HMPREF9541_RS17600, HMPREF9541_RS06725, HMPREF9541_RS10445, HMPREF9541_RS06800, HMPREF9541_RS05900, WP_000013581.1, WP_001237796.1, HMPREF9541_RS03055, HMPREF9541_RS15460, HMPREF9541_RS00590, WP_000342644.1, HMPREF9541_RS09355, WP_000424181.1, HMPREF9541_RS10385, HMPREF9541_RS19240, HMPREF9541_RS14740, HMPREF9541_RS25535, HMPREF9541_RS09055, HMPREF9541_RS09050, HMPREF9541_RS19245, HMPREF9541_RS14745, HMPREF9541_RS0123360, HMPREF9541_RS14040, HMPREF9541_RS19465, HMPREF9541_RS14765, WP_001005586.1, HMPREF9541_RS10180, WP_000855378.1, HMPREF9541_RS10955, WP_000122080.1, HMPREF9541_RS17055, HMPREF9541_RS13515, WP_000086722.1